A KEGG organism pathway
Organism: Francisella orientalis LADL 07-285A (Prokaryotes > Bacteria > other Gammaproteobacteria > Francisella)
Derived from the reference map by orthology, which does not show that the pathway is active here.

[Reactions]
- L-Methionine => S-Adenosyl-L-methionine. Orthophosphate + Diphosphate + S-Adenosyl-L-methionine <=> ATP + L-Methionine + H2O (R00177, EC 2.5.1.6). Catalysed by S-adenosylmethionine synthetase: M973_09190.
- 5'-Methylthioadenosine => 5-Methylthio-D-ribose. 5'-Methylthioadenosine + H2O <=> Adenine + 5-Methylthio-D-ribose (R01401, EC 3.2.2.9). Catalysed by adenosylhomocysteine/aminodeoxyfutalosine nucleosidase: M973_02870.
- 5'-Methylthioadenosine => S-Methyl-5-thio-D-ribose 1-phosphate. 5'-Methylthioadenosine + Orthophosphate <=> Adenine + S-Methyl-5-thio-D-ribose 1-phosphate (R01402, EC 2.4.2.28). Catalysed by purine-nucleoside/S-methyl-5'-thioadenosine phosphorylase / adenosine deaminase: M973_06475.
- L-Aspartate => 4-Phospho-L-aspartate. ATP + L-Aspartate <=> ADP + 4-Phospho-L-aspartate (R00480, EC 2.7.2.4). Catalysed by bifunctional aspartokinase / homoserine dehydrogenase 1: M973_03110.
- 4-Phospho-L-aspartate => L-Aspartate 4-semialdehyde. L-Aspartate 4-semialdehyde + Orthophosphate + NADP+ <=> 4-Phospho-L-aspartate + NADPH + H+ (R02291, EC 1.2.1.11). Catalysed by aspartate-semialdehyde dehydrogenase: M973_03105.
- L-Aspartate 4-semialdehyde <=> L-Homoserine. L-Homoserine + NAD+ <=> L-Aspartate 4-semialdehyde + NADH + H+ (R01773, EC 1.1.1.3). Catalysed by bifunctional aspartokinase / homoserine dehydrogenase 1: M973_03110.
- L-Aspartate 4-semialdehyde <=> L-Homoserine. L-Homoserine + NADP+ <=> L-Aspartate 4-semialdehyde + NADPH + H+ (R01775, EC 1.1.1.3). Catalysed by bifunctional aspartokinase / homoserine dehydrogenase 1: M973_03110.
- S-Adenosyl-L-homocysteine => S-Ribosyl-L-homocysteine. S-Adenosyl-L-homocysteine + H2O <=> S-Ribosyl-L-homocysteine + Adenine (R00194, EC 3.2.2.9). Catalysed by adenosylhomocysteine/aminodeoxyfutalosine nucleosidase: M973_02870.
- Methanethiol => L-Methionine. O-Acetyl-L-homoserine + Methanethiol <=> L-Methionine + Acetate (R00651, EC 2.5.1.49). Catalysed by O-acetylhomoserine (thiol)-lyase: M973_03000.
- O-Acetyl-L-homoserine => L-Homocysteine. O-Acetyl-L-homoserine + Hydrogen sulfide <=> L-Homocysteine + Acetate (R01287, EC 2.5.1.49). Catalysed by O-acetylhomoserine (thiol)-lyase: M973_03000.
- O-Acetyl-L-homoserine => L-Homocysteine. O-Acetyl-L-homoserine + Thiosulfate + Thioredoxin + H+ <=> L-Homocysteine + Sulfite + Thioredoxin disulfide + Acetate (R02026). Catalysed by O-acetylhomoserine (thiol)-lyase: M973_03000.
- 2-Oxobutanoate <=> (S)-2-Aminobutanoate. (S)-2-Aminobutanoate + 2-Oxoglutarate <=> 2-Oxobutanoate + L-Glutamate (R10991, EC 2.6.1.42). Catalysed by branched-chain amino acid aminotransferase: M973_00605.
- (S)-2-Aminobutanoate => gamma-L-Glutamyl-L-2-aminobutyrate. ATP + L-Glutamate + (S)-2-Aminobutanoate <=> ADP + Orthophosphate + gamma-L-Glutamyl-L-2-aminobutyrate (R10993, EC 6.3.2.2). Catalysed by glutamate---cysteine ligase: M973_01765.
- gamma-L-Glutamyl-L-2-aminobutyrate => Ophthalmate. ATP + gamma-L-Glutamyl-L-2-aminobutyrate + Glycine <=> ADP + Orthophosphate + Ophthalmate (R10994, EC 6.3.2.3). Catalysed by glutathione synthase: M973_05160.
- L-Cysteine => 3-Sulfino-L-alanine. L-Cysteine + Oxygen <=> 3-Sulfino-L-alanine (R00893, EC 1.13.11.20). Catalysed by cysteine dioxygenase: M973_08275.
- 3-Sulfino-L-alanine <=> L-Alanine + Sulfur dioxide (R00863, EC 4.1.1.12). Catalysed by aspartate 4-decarboxylase: M973_02125.
- 3-Sulfino-L-alanine => 3-Sulfinylpyruvate. 3-Sulfino-L-alanine + 2-Oxoglutarate <=> 3-Sulfinylpyruvate + L-Glutamate (R02619, EC 2.6.1.1). Catalysed by aspartate aminotransferase: M973_02495, M973_06385.
- Mercaptopyruvate => Pyruvate. Mercaptopyruvate + Thioredoxin <=> Hydrogen sulfide + Pyruvate + Thioredoxin disulfide (R03105, EC 2.8.1.2). Catalysed by thiosulfate/3-mercaptopyruvate sulfurtransferase: M973_00890.
- L-Cysteine <=> Mercaptopyruvate. L-Cysteine + 2-Oxoglutarate <=> Mercaptopyruvate + Glutamate (R00896, EC 2.6.1.1). Catalysed by aspartate aminotransferase: M973_02495, M973_06385.
- L-Cysteate <=> 3-Sulfopyruvate. L-Cysteate + 2-Oxoglutarate <=> 3-Sulfopyruvate + L-Glutamate (R02433, EC 2.6.1.1). Catalysed by aspartate aminotransferase: M973_02495, M973_06385.
- L-Serine => Dehydroalanine. L-Serine <=> Dehydroalanine + H2O (R00590, EC 4.3.1.17). Catalysed by L-serine dehydratase: M973_04075.
- O-Phospho-L-serine <=> 3-Phosphonooxypyruvate. O-Phospho-L-serine + 2-Oxoglutarate <=> 3-Phosphonooxypyruvate + L-Glutamate (R04173, EC 2.6.1.52). Catalysed by phosphoserine aminotransferase: M973_04935.
- 3-Phosphonooxypyruvate <=> 3-Phospho-D-glycerate. 3-Phospho-D-glycerate + NAD+ <=> 3-Phosphonooxypyruvate + NADH + H+ (R01513, EC 1.1.1.95). Catalysed by D-3-phosphoglycerate dehydrogenase / 2-oxoglutarate reductase: M973_07215.
- (2R)-3-Sulfolactate <=> 3-Sulfopyruvate. (2R)-3-Sulfolactate + NAD+ <=> 3-Sulfopyruvate + NADH + H+ (R07136, EC 1.1.1.37). Catalysed by malate dehydrogenase: M973_06150.

Name of this pathway: Cysteine and methionine metabolism - Francisella orientalis LADL 07-285A
KEGG pathway fnl00270
Class: Metabolism > Amino acid metabolism
